2015_05_07_model (marichards/methanococcus): Porphyrin and chlorophyll metabolism
Organism: an organism or community that the file does not name
36 reactions and 29 genes.
The model file names no subsystems; reactions are grouped by the subsystem or pathway that their identifiers have in BiGG, VMH, KEGG or MetaCyc, so a group may be only a fragment of its pathway.

1. precorrin-6Y:NADP+ oxidoreductase, EC 1.3.1.54
   NADP + Precorrin_6B ⇌ H + Precorrin_6A + NADPH  (cytosol)
   Genes: mmp0599

2. S-Adenosyl-L-methionine:uroporphyrin-III C-methyltransferase, EC 4.99.1.4
   2 H + Siroheme ⇌ Sirohydrochlorin + Fe2  (cytosol)
   Genes: mmp0089

3. sirohydrochlorin cobalt-lyase, EC 4.99.1.3
   Sirohydrochlorin + Co2 + H2 ⇌ Cobalt-precorrin_2  (cytosol)
   Genes: mmp0164

4. S-Adenosyl-L-methionine:uroporphyrin-III C-methyltransferase, EC 1.3.1.76, 2.1.1.107
   NAD + Precorrin_2 ⇌ H + NADH + Sirohydrochlorin  (cytosol)
   Genes: mmp0966 or mmp0089

5. Nicotinate-nucleotide:dimethylbenzimidazole, EC 2.4.2.21
   Dimethylbenzimidazole + Nicotinate_ribonucleotide ⇌ H + Niacin + alpha-Ribazole_5'-phosphate  (cytosol)
   Genes: mmp0338

6. alpha-ribazole 5-phosphate phosphatase, EC 3.1.3.73
   H2O + alpha-Ribazole_5'-phosphate → H + Phosphate + alpha-Ribazole  (cytosol)

7. Adenosylcobalamin 5'-phosphate synthase, EC 2.7.8.26
   Adenosylcobinamide-GDP + alpha-Ribazole → GMP + Calomide  (cytosol)
   Genes: mmp0938

8. 5-Aminolevulinate hydro-lyase(adding 5-aminolevulinate and, EC 4.2.1.24
   2 5-Aminolevulinate → H + 2 H2O + Porphobilinogen  (cytosol)
   Genes: mmp1258

9. Porphobilinogen ammonia-lyase (polymerizing), EC 2.5.1.61, 4.3.1.8
   H2O + 4 Porphobilinogen → 4 NH3 + Hydroxymethylbilane  (cytosol)
   Genes: mmp0872

10. Hydroxymethylbilane hydro-lyase(cyclizing), EC 4.2.1.75
   Hydroxymethylbilane ⇌ H2O + UroporphyrinogenIII  (cytosol)
   Genes: mmp0394

11. S-Adenosyl-L-methionine:uroporphyrin-III C-methyltransferase, EC 2.1.1.107
   2 S-Adenosyl-L-methionine + UroporphyrinogenIII ⇌ 2 H + 2 S-Adenosyl-homocysteine + Precorrin_2  (cytosol)
   Genes: mmp0966

12. S-Adenosyl-L-methionine:precorrin-4 C20-methyltransferase, EC 2.1.1.130
   H + Precorrin_2 + S-Adenosyl-L-methionine ⇌ S-Adenosyl-homocysteine + Precorrin_3A  (cytosol)
   Genes: mmp0319

13. rxn07589, EC 2.1.1.196
   S-Adenosyl-L-methionine + Cobalt-precorrin_7 ⇌ CO2 + S-Adenosyl-homocysteine + Cobalt-precorrin_8  (cytosol)
   Genes: mmp1221

14. precorrin-8X methylmutase, EC 5.4.1.2
   Cobalt-precorrin_8 ⇌ Cobyrinate  (cytosol)
   Genes: mmp0330

15. rxn06979, EC 6.3.1.-
   2 H2O + 2 ATP + 2 L-Glutamine + Cobyrinate ⇌ 2 H + 2 Phosphate + 2 ADP + 2 L-Glutamate + CobIIyrinate_diamide  (cytosol)
   Genes: mmp1478 or mmp1477 or mmp0028

16. cob(II)yrinic acid-a,c-diamide:FMN oxidoreductase, EC 1.16.8.1
   2 CobIIyrinate_diamide + FMNH2 → 2 H + FMN + 2 CobIyrinate_diamide  (cytosol)
   Genes: mmp0115

17. L-Glutamate:tRNA(Glu) ligase (AMP-forming), EC 6.1.1.17, 6.1.1.24
   H + ATP + L-Glutamate + tRNA-Glu → PPi + AMP + L-Glutamyl-tRNA-Glu  (cytosol)
   Genes: mmp1011

18. L-glutamate-semialdehyde: NADP+, EC 1.2.1.70
   H + NADPH + L-Glutamyl-tRNA-Glu ⇌ NADP + L-Glutamate1-semialdehyde + tRNA-Glu  (cytosol)
   Genes: mmp0088

19. (S)-4-Amino-5-oxopentanoate 4,5-aminomutase, EC 5.4.3.8
   5-Aminolevulinate ⇌ L-Glutamate1-semialdehyde  (cytosol)
   Genes: mmp0224

20. rxn07587, EC 2.1.1.195
   Cobalt-precorrin_5B + S-Adenosyl-L-methionine ⇌ H + S-Adenosyl-homocysteine + Cobalt-precorrin_6  (cytosol)
   Genes: mmp1203

21. precorrin-6A reductase, EC 1.3.1.54
   H + NADPH + Cobalt-precorrin_6 ⇌ NADP + Cobalt-precorrin_6B  (cytosol)
   Genes: mmp0599

22. rxn07588, EC 2.1.1.-, 2.1.1.132
   S-Adenosyl-L-methionine + Cobalt-precorrin_6B ⇌ H + S-Adenosyl-homocysteine + Cobalt-precorrin_7  (cytosol)
   Genes: mmp1227

23. S-Adenosyl-L-methionine:1-precorrin-6Y C5,15-methyltransferase, EC 2.1.1.132
   Precorrin_6B + 2 S-Adenosyl-L-methionine ⇌ 2 H + CO2 + 2 S-Adenosyl-homocysteine + Precorrin_8  (cytosol)
   Genes: mmp1227 or mmp1221

24. Precorrin 8X 11,12-methylmutase, EC 5.4.1.2
   H + Precorrin_8 ⇌ Hydrogenobyrinate  (cytosol)
   Genes: mmp0330

25. S-adenosyl-L-methionine:precorrin-4 C11 methyltransferase, EC 2.1.1.133
   S-Adenosyl-L-methionine + Precorrin_4 ⇌ H + S-Adenosyl-homocysteine + Precorrin_5  (cytosol)
   Genes: mmp1662

26. cobalt-precorrin-4 methyltransferase, EC 2.1.1.133
   S-Adenosyl-L-methionine + Cobalt-precorrin_4 ⇌ Cobalt-precorrin_5 + S-Adenosyl-homocysteine  (cytosol)
   Genes: mmp1662

27. rxn07586, EC 3.7.1.12
   H2O + Cobalt-precorrin_5 ⇌ H + Cobalt-precorrin_5B + Acetaldehyde  (cytosol)
   Genes: mmp1591

28. S-Adenosyl-L-methionine:precorrin-3B C17-methyltransferase, EC 2.1.1.131
   S-Adenosyl-L-methionine + Precorrin_3B ⇌ 2 H + S-Adenosyl-homocysteine + Precorrin_4  (cytosol)
   Genes: mmp0953

29. precorrin-3B C17-methyltransferase, EC 2.1.1.131
   S-Adenosyl-L-methionine + Cobalt-precorrin_3 ⇌ H + S-Adenosyl-homocysteine + Cobalt-precorrin_4  (cytosol)
   Genes: mmp0953

30. Uroporphyrinogen-III carboxy-lyase, EC 4.1.1.37
   4 H + UroporphyrinogenIII → 4 CO2 + CoproporphyrinogenIII  (cytosol)
   Genes: mmp0830 and mmp1150

31. L-threonine-O-3-phosphate carboxy-lyase, EC 4.1.1.81
   H + L-Threonine_phosphate → CO2 + R-1-Aminopropan-2-yl_phosphate  (cytosol)
   Genes: mmp0231

32. ATP:cobinamide Cobeta-adenosyltransferase, EC 2.5.1.17
   ATP + H2 + Cobinamide → 2 H + Triphosphate + Adenosyl_cobinamide  (cytosol)

33. Adenosyl cobinamide kinase, EC 2.7.1.156
   ATP + Adenosyl_cobinamide → H + ADP + Adenosyl_cobinamide_phosphate  (cytosol)

34. Adenosyl cobinamide phosphate guanyltransferase, EC 2.7.7.62
   H + GTP + Adenosyl_cobinamide_phosphate → PPi + Adenosylcobinamide-GDP  (cytosol)

35. adenosylcobyric acid:(R)-1-aminopropan-2-ol ligase (ADP-forming), EC 6.3.1.10
   H + Phosphate + ADP + Adenosyl_cobinamide → ATP + Adenosylcobyric_acid + 1-Aminopropan-2-ol  (cytosol)
   Genes: mmp0951

36. adenosylcobyric acid synthase (glutamine-hydrolysing), EC 6.3.5.10
   4 H2O + 4 ATP + 4 L-Glutamine + Adenosyl_cobyrinate_diamide → 4 H + 4 Phosphate + 4 ADP + 4 L-Glutamate + Adenosylcobyric_acid  (cytosol)
   Genes: mmp1215

Genes: mmp0599, mmp1591, mmp0089, mmp0319, mmp1221, mmp0338, mmp0330, mmp0164, mmp1203, mmp1258, mmp1227, mmp1662, mmp0966, mmp0224, mmp0231, mmp1478, mmp1477, mmp0028, mmp0872, mmp0088, mmp1011, mmp0953, mmp0394, mmp0830, mmp1150, mmp0951, mmp0115, mmp1215, mmp0938